A KEGG organism pathway
Organism: Streptomyces sp. ID38640 (Prokaryotes > Bacteria > Actinomycetota > Streptomyces)
Projected from a reference pathway through KEGG orthologs, so not all of it need apply to this organism.
Only part of this genome's gene assignments is listed here.

Reactions:
  Acetyl-[acyl-carrier protein] + Malonyl-[acyl-carrier protein] => Acetoacetyl-[acp]. Acetyl-[acyl-carrier protein] + Malonyl-[acyl-carrier protein] <=> Acetoacetyl-[acp] + CO2 + Acyl-carrier protein (R04355, EC 2.3.1.179). Catalysed by 3-oxoacyl-[acyl-carrier-protein] synthase II: G7Z12_24415.
  Acetoacetyl-[acp] => (3R)-3-Hydroxybutanoyl-[acyl-carrier protein]. (3R)-3-Hydroxybutanoyl-[acyl-carrier protein] + NADP+ <=> Acetoacetyl-[acp] + NADPH + H+ (R04533, EC 1.1.1.100). Catalysed by 3-oxoacyl-[acyl-carrier protein] reductase: G7Z12_33480.
  But-2-enoyl-[acyl-carrier protein] => Butyryl-[acp]. Butyryl-[acp] + NAD+ <=> But-2-enoyl-[acyl-carrier protein] + NADH + H+ (R04429, EC 1.3.1.9). Catalysed by enoyl-[acyl-carrier protein] reductase / trans-2-enoyl-CoA reductase (NAD+): fabV (G7Z12_36025).
  Butyryl-[acp] + Malonyl-[acyl-carrier protein] => 3-Oxohexanoyl-[acp]. Butyryl-[acp] + Malonyl-[acyl-carrier protein] <=> 3-Oxohexanoyl-[acp] + CO2 + Acyl-carrier protein (R04952, EC 2.3.1.179). Catalysed by 3-oxoacyl-[acyl-carrier-protein] synthase II: G7Z12_24415.
  3-Oxohexanoyl-[acp] => (3R)-3-Hydroxyhexanoyl-[acyl-carrier protein]. (3R)-3-Hydroxyhexanoyl-[acyl-carrier protein] + NADP+ <=> 3-Oxohexanoyl-[acp] + NADPH + H+ (R04953, EC 1.1.1.100). Catalysed by 3-oxoacyl-[acyl-carrier protein] reductase: G7Z12_33480.
  trans-Hex-2-enoyl-[acp] => Hexanoyl-[acp]. Hexanoyl-[acp] + NAD+ <=> trans-Hex-2-enoyl-[acp] + NADH + H+ (R04955, EC 1.3.1.9). Catalysed by enoyl-[acyl-carrier protein] reductase / trans-2-enoyl-CoA reductase (NAD+): fabV.
  Hexanoyl-[acp] + Malonyl-[acyl-carrier protein] => 3-Oxooctanoyl-[acp]. Hexanoyl-[acp] + Malonyl-[acyl-carrier protein] <=> 3-Oxooctanoyl-[acp] + CO2 + Acyl-carrier protein (R04957, EC 2.3.1.179). Catalysed by 3-oxoacyl-[acyl-carrier-protein] synthase II: G7Z12_24415.
  3-Oxooctanoyl-[acp] => (3R)-3-Hydroxyoctanoyl-[acyl-carrier protein]. (3R)-3-Hydroxyoctanoyl-[acyl-carrier protein] + NADP+ <=> 3-Oxooctanoyl-[acp] + NADPH + H+ (R04536, EC 1.1.1.100). Catalysed by 3-oxoacyl-[acyl-carrier protein] reductase: G7Z12_33480.
  trans-Oct-2-enoyl-[acp] => Octanoyl-[acp]. Octanoyl-[acp] + NAD+ <=> trans-Oct-2-enoyl-[acp] + NADH + H+ (R04958, EC 1.3.1.9). Catalysed by enoyl-[acyl-carrier protein] reductase / trans-2-enoyl-CoA reductase (NAD+): fabV.
  Octanoyl-[acp] + Malonyl-[acyl-carrier protein] => 3-Oxodecanoyl-[acp]. Octanoyl-[acp] + Malonyl-[acyl-carrier protein] <=> 3-Oxodecanoyl-[acp] + CO2 + Acyl-carrier protein (R04960, EC 2.3.1.179). Catalysed by 3-oxoacyl-[acyl-carrier-protein] synthase II: G7Z12_24415.
  3-Oxodecanoyl-[acp] => (3R)-3-Hydroxydecanoyl-[acyl-carrier protein]. (3R)-3-Hydroxydecanoyl-[acyl-carrier protein] + NADP+ <=> 3-Oxodecanoyl-[acp] + NADPH (R04534, EC 1.1.1.100). Catalysed by 3-oxoacyl-[acyl-carrier protein] reductase: G7Z12_33480.
  trans-Dec-2-enoyl-[acp] => Decanoyl-[acp]. Decanoyl-[acp] + NAD+ <=> trans-Dec-2-enoyl-[acp] + NADH + H+ (R04961, EC 1.3.1.9). Catalysed by enoyl-[acyl-carrier protein] reductase / trans-2-enoyl-CoA reductase (NAD+): fabV.
  Decanoyl-[acp] + Malonyl-[acyl-carrier protein] => 3-Oxododecanoyl-[acp]. Decanoyl-[acp] + Malonyl-[acyl-carrier protein] <=> 3-Oxododecanoyl-[acp] + CO2 + Acyl-carrier protein (R04963, EC 2.3.1.179). Catalysed by 3-oxoacyl-[acyl-carrier-protein] synthase II: G7Z12_24415.
  3-Oxododecanoyl-[acp] => (3R)-3-Hydroxydodecanoyl-[acyl-carrier protein]. (3R)-3-Hydroxydodecanoyl-[acyl-carrier protein] + NADP+ <=> 3-Oxododecanoyl-[acp] + NADPH + H+ (R04964, EC 1.1.1.100). Catalysed by 3-oxoacyl-[acyl-carrier protein] reductase: G7Z12_33480.
  trans-Dodec-2-enoyl-[acp] => Dodecanoyl-[acyl-carrier protein]. Dodecanoyl-[acyl-carrier protein] + NAD+ <=> trans-Dodec-2-enoyl-[acp] + NADH + H+ (R04724, EC 1.3.1.9). Catalysed by enoyl-[acyl-carrier protein] reductase / trans-2-enoyl-CoA reductase (NAD+): fabV.
  Dodecanoyl-[acyl-carrier protein] + Malonyl-[acyl-carrier protein] => 3-Oxotetradecanoyl-[acp]. Dodecanoyl-[acyl-carrier protein] + Malonyl-[acyl-carrier protein] <=> 3-Oxotetradecanoyl-[acp] + CO2 + Acyl-carrier protein (R04726, EC 2.3.1.179). Catalysed by 3-oxoacyl-[acyl-carrier-protein] synthase II: G7Z12_24415.
  3-Oxotetradecanoyl-[acp] => (3R)-3-Hydroxytetradecanoyl-[acyl-carrier protein]. (3R)-3-Hydroxytetradecanoyl-[acyl-carrier protein] + NADP+ <=> 3-Oxotetradecanoyl-[acp] + NADPH + H+ (R04566, EC 1.1.1.100). Catalysed by 3-oxoacyl-[acyl-carrier protein] reductase: G7Z12_33480.
  trans-Tetradec-2-enoyl-[acp] => Tetradecanoyl-[acp]. Tetradecanoyl-[acp] + NAD+ <=> trans-Tetradec-2-enoyl-[acp] + NADH + H+ (R04966, EC 1.3.1.9). Catalysed by enoyl-[acyl-carrier protein] reductase / trans-2-enoyl-CoA reductase (NAD+): fabV.
  Tetradecanoyl-[acp] + Malonyl-[acyl-carrier protein] => 3-Oxohexadecanoyl-[acp]. Tetradecanoyl-[acp] + Malonyl-[acyl-carrier protein] <=> 3-Oxohexadecanoyl-[acp] + CO2 + Acyl-carrier protein (R04968, EC 2.3.1.179). Catalysed by 3-oxoacyl-[acyl-carrier-protein] synthase II: G7Z12_24415.
  3-Oxohexadecanoyl-[acp] => (3R)-3-Hydroxypalmitoyl-[acyl-carrier protein]. (3R)-3-Hydroxypalmitoyl-[acyl-carrier protein] + NADP+ <=> 3-Oxohexadecanoyl-[acp] + NADPH + H+ (R04543, EC 1.1.1.100). Catalysed by 3-oxoacyl-[acyl-carrier protein] reductase: G7Z12_33480.
  trans-Hexadec-2-enoyl-[acp] => Hexadecanoyl-[acp]. Hexadecanoyl-[acp] + NAD+ <=> trans-Hexadec-2-enoyl-[acp] + NADH + H+ (R04969, EC 1.3.1.9). Catalysed by enoyl-[acyl-carrier protein] reductase / trans-2-enoyl-CoA reductase (NAD+): fabV.
  Palmitoyl-CoA => trans-Hexadec-2-enoyl-CoA. Palmitoyl-CoA + FAD <=> trans-Hexadec-2-enoyl-CoA + FADH2 (R01279, EC 1.3.8.7). Catalysed by acyl-CoA dehydrogenase: G7Z12_03920, G7Z12_08660, G7Z12_34880.
  Tetradecanoyl-CoA => trans-Tetradec-2-enoyl-CoA. Tetradecanoyl-CoA + FAD <=> trans-Tetradec-2-enoyl-CoA + FADH2 (R03990, EC 1.3.8.7). Catalysed by acyl-CoA dehydrogenase: G7Z12_03920, G7Z12_08660, G7Z12_34880.
  Lauroyl-CoA => 2-trans-Dodecenoyl-CoA. Lauroyl-CoA + FAD <=> 2-trans-Dodecenoyl-CoA + FADH2 (R03857, EC 1.3.8.7). Catalysed by acyl-CoA dehydrogenase: G7Z12_03920, G7Z12_08660, G7Z12_34880.
  Decanoyl-CoA => trans-Dec-2-enoyl-CoA. Decanoyl-CoA + FAD <=> trans-Dec-2-enoyl-CoA + FADH2 (R04754, EC 1.3.8.7). Catalysed by acyl-CoA dehydrogenase: G7Z12_03920, G7Z12_08660, G7Z12_34880.
  Octanoyl-CoA => trans-Oct-2-enoyl-CoA. Octanoyl-CoA + FAD <=> trans-Oct-2-enoyl-CoA + FADH2 (R03777, EC 1.3.8.7). Catalysed by acyl-CoA dehydrogenase: G7Z12_03920, G7Z12_08660, G7Z12_34880.
  Hexanoyl-CoA => trans-Hex-2-enoyl-CoA. Hexanoyl-CoA + FAD <=> trans-Hex-2-enoyl-CoA + FADH2 (R04751, EC 1.3.8.7). Catalysed by acyl-CoA dehydrogenase: G7Z12_03920, G7Z12_08660, G7Z12_34880.
  Butanoyl-CoA <=> Crotonoyl-CoA. Butanoyl-CoA + FAD <=> FADH2 + Crotonoyl-CoA (R01175, EC 1.3.8.7). Catalysed by acyl-CoA dehydrogenase: G7Z12_03920, G7Z12_08660, G7Z12_34880.
  Hexadecanoic acid => Palmitoyl-CoA. ATP + Hexadecanoic acid + CoA <=> AMP + Palmitoyl-CoA + Diphosphate (R01280, EC 6.2.1.3). Catalysed by long-chain-fatty-acid---CoA ligase: G7Z12_20405, G7Z12_27275.
  Hexadecanoyl-[acp] => 3-Oxostearoyl-[acp]. Hexadecanoyl-[acp] + Malonyl-[acyl-carrier protein] <=> 3-Oxostearoyl-[acp] + Acyl-carrier protein + CO2 (R07762, EC 2.3.1.179). Catalysed by 3-oxoacyl-[acyl-carrier-protein] synthase II: G7Z12_24415.
  3-Oxostearoyl-[acp] => (3R)-3-Hydroxyoctadecanoyl-[acyl-carrier protein]. 3-Oxostearoyl-[acp] + NADPH + H+ <=> (3R)-3-Hydroxyoctadecanoyl-[acyl-carrier protein] + NADP+ (R07763, EC 1.1.1.100). Catalysed by 3-oxoacyl-[acyl-carrier protein] reductase: G7Z12_33480.

This pathway is Fatty acid metabolism - Streptomyces sp. ID38640.
KEGG pathway stid01212
Class: Pathway map

Modules complete in this genome:
  beta-Oxidation, acyl-CoA synthesis (M00086)
  beta-Oxidation (M00087)
